bin_026 (David-Lee86/min-com-choc): L-valine degradation II
Organism: an organism or community that the file does not name
3 reactions and 27 genes.

1. alcohol dehydrogenase (NAD+)
   isobutanol + NAD+ <=> H+ + isobutanal + NADH  (cytosol)
   Genes: (bin_026_contig345_12494_12751_-) or (bin_026_contig328_6109_6759_+) or (bin_026_contig52_2840_3055_+) or (bin_026_contig95_6493_7458_+) or (bin_026_contig52_3092_3238_+) or (bin_026_contig179_3340_3645_+) or (bin_026_contig328_5096_5860_+) or (bin_026_contig328_6839_7630_+) or (bin_026_contig210_3473_3727_-) or (bin_026_contig463_6426_6581_+) or (bin_026_contig256_4307_4867_+) or (bin_026_contig95_7382_7639_+) or (bin_026_contig179_1279_1431_+) or (bin_026_contig256_3832_4347_+) or (bin_026_contig52_2554_2820_+) or (bin_026_contig38_3011_3475_-) or (bin_026_contig179_1774_1998_+) or (bin_026_contig38_2318_2845_-) or (bin_026_contig179_3149_3298_+) or (bin_026_contig52_2112_2372_+) or (bin_026_contig95_7803_9128_+) or (bin_026_contig210_2980_3411_-) or (bin_026_contig179_2586_3047_+) or (bin_026_contig463_5358_5522_+) or (bin_026_contig345_12748_13191_-)

2. L-Valine:2-oxoglutarate aminotransferase
   L-valine + 2-oxoglutarate <=> L-glutamate + 3-methyl-2-oxobutanoate  (cytosol)
   Genes: (bin_026_contig364_10672_11598_+) or (bin_026_contig284_15877_16794_+)

3. RXN-7643
   3-methyl-2-oxobutanoate + H+ => isobutanal + CO2  (cytosol)

Genes: bin_026_contig345_12494_12751_-, bin_026_contig328_6109_6759_+, bin_026_contig52_2840_3055_+, bin_026_contig95_6493_7458_+, bin_026_contig52_3092_3238_+, bin_026_contig179_3340_3645_+, bin_026_contig328_5096_5860_+, bin_026_contig328_6839_7630_+, bin_026_contig210_3473_3727_-, bin_026_contig463_6426_6581_+, bin_026_contig256_4307_4867_+, bin_026_contig95_7382_7639_+, bin_026_contig179_1279_1431_+, bin_026_contig256_3832_4347_+, bin_026_contig52_2554_2820_+, bin_026_contig38_3011_3475_-, bin_026_contig179_1774_1998_+, bin_026_contig38_2318_2845_-, bin_026_contig179_3149_3298_+, bin_026_contig52_2112_2372_+, bin_026_contig95_7803_9128_+, bin_026_contig210_2980_3411_-, bin_026_contig179_2586_3047_+, bin_026_contig463_5358_5522_+, bin_026_contig345_12748_13191_-, bin_026_contig364_10672_11598_+, bin_026_contig284_15877_16794_+